Streptomycin biosynthesis in Lacticaseibacillus rhamnosus DSM 20021 = JCM 1136 = NBRC 3425
Subsystem of Lactobacillus rhamnosus DSM 20021 = JCM 1136 = NBRC 3425 (Tjmoutinho/Lactobacillus), a genome-scale metabolic model of Lacticaseibacillus rhamnosus DSM 20021 = JCM 1136 = NBRC 3425. It holds 8 reactions and 9 genes.
The model file names no subsystems; reactions are grouped by the subsystem or pathway that their identifiers have in BiGG, VMH, KEGG or MetaCyc, so a group may be only a fragment of its pathway.

- Glucose-1-phosphate + TTP <-> PPi + dTDPglucose in the cytosol. dTTP:alpha-D-glucose-1-phosphate thymidylyltransferase (EC 2.7.7.24), encoded by 1423797_._7_._peg_._1848.
- dTDPglucose -> H2O + dTDP-4-oxo-6-deoxy-D-glucose in the cytosol. dTDPglucose 4,6-hydro-lyase (EC 4.2.1.46), encoded by 1423797_._7_._peg_._1850.
- dTDP-4-oxo-6-deoxy-D-glucose <-> dTDP-4-oxo-L-rhamnose in the cytosol. dTDP-4-dehydro-6-deoxy-D-glucose 3,5-epimerase (EC 5.1.3.13), encoded by 1423797_._7_._peg_._1849 or 1423797_._7_._peg_._432.
- NADP + dTDP-rhamnose <-> NADPH + H+ + dTDP-4-oxo-L-rhamnose in the cytosol. dTDP-6-deoxy-L-mannose:NADP+ 4-oxidoreductase (EC 1.1.1.133), encoded by 1423797_._7_._peg_._1851 or 1423797_._7_._peg_._1851.
- H2O + Inositol 3-phosphate -> Phosphate + L-Inositol in the cytosol. 1D-myo-Inositol 3-phosphate phosphohydrolase (EC 3.1.3.25), encoded by 1423797_._7_._peg_._2252.
- NAD + L-Inositol <-> NADH + H+ + 2-Inosose in the cytosol. myo-Inositol:NAD+ 2-oxidoreductase (EC 1.1.1.18), encoded by 1423797_._7_._peg_._745.
- ATP + Streptomycin <-> ADP + Streptomycin 6-phosphate in the cytosol. ATP:streptomycin 6-phosphotransferase (EC 2.7.1.72), encoded by 1423797_._7_._peg_._833.
- ATP + D-Glucose <-> ADP + H+ + D-glucose-6-phosphate in the cytosol. ATP:D-glucose 6-phosphotransferase (EC 2.7.1.1, 2.7.1.2), encoded by 1423797_._7_._peg_._160.